Cardiolipin Biosynthesis CL(16:0/22:5(4Z,7Z,10Z,13Z,16Z)/16:1(9Z)/22:5(7Z,10Z,13Z,16Z,19Z)) (SMP0077549, PW078565)

Organism: Bos taurus
Category: Metabolic

Reactions
1. NADH + Dihydroxyacetone phosphate + Hydrogen Ion => NAD + Glycerol 3-phosphate; enzyme: Glycerol-3-phosphate dehydrogenase [NAD(+)], cytoplasmic (GPD1)
2. Palmityl-CoA + Glycerol 3-phosphate => Coenzyme A + LPA(16:0/0:0); enzyme: Dihydroxyacetone phosphate acyltransferase (GNPAT)
3. Osbondoyl-CoA + LPA(16:0/0:0) => Coenzyme A + PA(16:0/22:5(4Z,7Z,10Z,13Z,16Z)); enzyme: 1-acyl-sn-glycerol-3-phosphate acyltransferase delta (AGPAT4)
4. Transport: PA(16:0/22:5(4Z,7Z,10Z,13Z,16Z)) [Mitochondrial Outer Membrane] => PA(16:0/22:5(4Z,7Z,10Z,13Z,16Z)) [Mitochondrial Inner Membrane]
5. PA(16:0/22:5(4Z,7Z,10Z,13Z,16Z)) + Cytidine triphosphate => CDP-DG(16:0/22:5(4Z,7Z,10Z,13Z,16Z)) + Pyrophosphate; enzyme: Phosphatidate cytidylyltransferase 2 (CDS2); EC 2.7.7.41
6. CDP-DG(16:0/22:5(4Z,7Z,10Z,13Z,16Z)) + Glycerol 3-phosphate => Cytidine monophosphate + PGP(16:0/22:5(4Z,7Z,10Z,13Z,16Z)); enzyme: CDP-diacylglycerol--glycerol-3-phosphate 3-phosphatidyltransferase, mitochondrial (PGS1); EC 2.7.8.5
7. Water + PGP(16:0/22:5(4Z,7Z,10Z,13Z,16Z)) => PG(16:0/22:5(4Z,7Z,10Z,13Z,16Z)) + Phosphate; enzyme: Protein tyrosine phosphatase, mitochondrial 1 (PTPMT1)
8. PG(16:0/22:5(4Z,7Z,10Z,13Z,16Z)) + CDP-DG(16:1(9Z)/22:5(7Z,10Z,13Z,16Z,19Z)) => CL(16:0/22:5(4Z,7Z,10Z,13Z,16Z)/16:1(9Z)/22:5(7Z,10Z,13Z,16Z,19Z)) + Cytidine monophosphate; enzyme: CRLS1 protein (CRLS1)

Linked pathways
Glycolysis via Dihydroxyacetone phosphate

Proteins
Glycerol-3-phosphate dehydrogenase [NAD(+)], cytoplasmic (GPD1, Q5EA88); Phosphatidate cytidylyltransferase 2 (CDS2, A0JNC1); Dihydroxyacetone phosphate acyltransferase (GNPAT, A4IF87); CDP-diacylglycerol--glycerol-3-phosphate 3-phosphatidyltransferase, mitochondrial (PGS1, Q2KJ28); CRLS1 protein (CRLS1, A5PJS7); Protein tyrosine phosphatase, mitochondrial 1 (PTPMT1, Q2NKZ7); 1-acyl-sn-glycerol-3-phosphate acyltransferase delta (AGPAT4, Q5E9R2)

Metabolites
CDP-DG(16:0/22:5(4Z,7Z,10Z,13Z,16Z)); CDP-DG(16:1(9Z)/22:5(7Z,10Z,13Z,16Z,19Z)); CL(16:0/22:5(4Z,7Z,10Z,13Z,16Z)/16:1(9Z)/22:5(7Z,10Z,13Z,16Z,19Z)); Coenzyme A; Cytidine monophosphate; Cytidine triphosphate; Dihydroxyacetone phosphate; Glycerol 3-phosphate; Hydrogen Ion; LPA(16:0/0:0); NAD; NADH; Osbondoyl-CoA; PA(16:0/22:5(4Z,7Z,10Z,13Z,16Z)); PG(16:0/22:5(4Z,7Z,10Z,13Z,16Z)); PGP(16:0/22:5(4Z,7Z,10Z,13Z,16Z)); Palmityl-CoA; Phosphate; Pyrophosphate; Water

Description
Cardiolipin (CL) is an important component of the inner mitochondrial membrane where it constitutes about 20% of the total lipid composition. It is essential for the optimal function of numerous enzymes that are involved in mitochondrial energy metabolism. (Wikipedia) Cardiolipin biosynthesis occurs mainly in the mitochondria, but there also exists an alternative synthesis route for CDP-diacylglycerol that takes place in the endoplasmic reticulum. This second route may supplement this pathway. All membrane-localized enzymes are coloured dark green in the image. First, dihydroxyacetone phosphate (or glycerone phosphate) from glycolysis is used by the cytosolic enzyme glycerol-3-phosphate dehydrogenase [NAD(+)] to synthesize sn-glycerol 3-phosphate. Second, the mitochondrial outer membrane enzyme glycerol-3-phosphate acyltransferase esterifies an acyl-group to the sn-1 position of sn-glycerol 3-phosphate to form 1-acyl-sn-glycerol 3-phosphate (lysophosphatidic acid or LPA). Third, the enzyme 1-acyl-sn-glycerol-3-phosphate acyltransferase converts LPA into phosphatidic acid (PA or 1,2-diacyl-sn-glycerol 3-phosphate) by esterifying an acyl-group to the sn-2 position of the glycerol backbone. PA is then transferred to the inner mitochondrial membrane to continue cardiolipin synthesis. Fourth, magnesium-dependent phosphatidate cytidylyltransferase catalyzes the conversion of PA into CDP-diacylglycerol. Fifth, CDP-diacylglycerol--glycerol-3-phosphate 3-phosphatidyltransferase synthesizes phosphatidylglycerophosphate (PGP). Sixth, phosphatidylglycerophosphatase and protein-tyrosine phosphatase dephosphorylates PGP to form phosphatidylglycerol (PG). Last, cardiolipin synthase catalyzes the synthesis of cardiolipin by transferring a phosphatidyl group from a second CDP-diacylglycerol to PG. It requires a divalent metal cation cofactor.